Lactobacillus plantarum 19L3 (Tjmoutinho/Lactobacillus), a genome-scale metabolic model of Lactiplantibacillus plantarum 19L3: subsystems with one or two reactions
The model file names no subsystems; reactions are grouped by the subsystem or pathway that their identifiers have in BiGG, VMH, KEGG or MetaCyc, so a group may be only a fragment of its pathway.

Biosynthesis of siderophore group nonribosomal peptides
- H2O + Isochorismate → Pyruvate + 2,3-Dihydroxy-2,3-dihydrobenzoate in the cytosol. Isochorismate pyruvate-hydrolase (EC 3.3.2.1), encoded by 1399793_._4_._peg_._3085.

Limonene and pinene degradation
- H2O + NAD + trans-2-Methyl-5-isopropylhexa-2,5-dienal ⇌ NADH + 2 H+ + trans-2-Methyl-5-isopropylhexa-2,5-dienoic acid in the cytosol. trans-2-Methyl-5-isopropylhexa-2,5-dienal dehydrogenase (EC 1.2.1.-), encoded by 1399793_._4_._peg_._2847.
- H2O + NAD + cis-2-Methyl-5-isopropylhexa-2,5-dienal ⇌ NADH + 2 H+ + cis-2-Methyl-5-isopropylhexa-2,5-dienoic acid in the cytosol. cis-2-Methyl-5-isopropylhexa-2,5-dienal dehydrogenase (EC 1.2.1.-), encoded by 1399793_._4_._peg_._2847.

S-adenosyl-L-methionine cycle I
- S-Ribosylhomocysteine → Homocysteine + 4-5-dihydroxy-2-3-pentanedione in the cytosol. S-ribosylhomocysteine lyase (EC 4.4.1.21), encoded by 1399793_._4_._peg_._2523.

superpathway of purines degradation in plants
- H2O + H+ + Guanosine ⇌ NH3 + Xanthosine in the cytosol. Guanosine aminohydrolase (EC 3.5.4.15), encoded by 1399793_._4_._peg_._1812.

homospermidine biosynthesis
- Putrescine + Spermidine ⇌ 1,3-Propanediamine + Homospermidine in the cytosol. Spermidine:putrescine 4-aminobutyltransferase (propane-1,3-diamine-forming) (EC 2.5.1.44, 2.5.1.45), encoded by 1399793_._4_._peg_._1765.

(aminomethyl)phosphonate degradation
- H2O + PPi → 2 Phosphate + H+ in the cytosol. diphosphate phosphohydrolase (EC 3.6.1.1), encoded by 1399793_._4_._peg_._3047.

Tropane, piperidine and pyridine alkaloid biosynthesis
- 2 Putrescine ⇌ NH3 + Homospermidine in the cytosol. Putrescine:putrescine 4-aminobutyltransferase (ammonia-forming) (EC 2.5.1.44), encoded by 1399793_._4_._peg_._1765.

Ascorbate and aldarate metabolism
- D-Mucic acid → H2O + 5-Dehydro-4-deoxy-D-glucarate in the cytosol. galactarate hydro-lyase (5-dehydro-4-deoxy-D-glucarate-forming) (EC 4.2.1.42), encoded by 1399793_._4_._peg_._2463 or 1399793_._4_._peg_._285 or 1399793_._4_._peg_._286 or 1399793_._4_._peg_._290 or 1399793_._4_._peg_._3215.
- Phosphate + H+ + GDP-L-galactose ⇌ GDP + L-Galactose 1-phosphate in the cytosol. rxn07493 (EC 2.7.7.-, 2.7.7.69), encoded by 1399793_._4_._peg_._2861.

2-deoxy-D-glucose 6-phosphate degradation
- NAD + 2-Deoxy-D-gluconate ⇌ NADH + H+ + 3-Dehydro-2-deoxy-D-gluconate in the cytosol. 2-deoxy-D-gluconate 3-dehydrogenase (EC 1.1.1.125), encoded by 1399793_._4_._peg_._245.

Inositol phosphate metabolism
- H2O + Inositol 1-phosphate → Phosphate + L-Inositol in the cytosol. 1D-myo-Inositol 1-phosphate phosphohydrolase (EC 3.1.3.25), encoded by 1399793_._4_._peg_._2634.
- H2O + Inositol 4-phosphate → Phosphate + L-Inositol in the cytosol. 1D-myo-Inositol 4-phosphate phosphohydrolase (EC 3.1.3.25), encoded by 1399793_._4_._peg_._2634.

pyruvate fermentation to opines
- H2O + NAD + beta-Alanopine ⇌ NADH + Pyruvate + H+ + beta-Alanine in the cytosol. N-(D-1-carboxyethyl)-beta-alanine:NAD+ oxidoreductase (beta-alanine-forming) (EC 1.5.1.26), encoded by 1399793_._4_._peg_._2857.

L-proline biosynthesis II (from arginine)
- H2O + 2 H+ + Citrulline ⇌ CO2 + NH3 + Ornithine in the cytosol. L-Citrulline N5-carbamoyldihydrolase (EC 3.5.1.20), encoded by 1399793_._4_._peg_._1268 or 1399793_._4_._peg_._2848 or 1399793_._4_._peg_._813.

poly(ribitol phosphate) wall teichoic acid biosynthesis I (B. subtilis)
- UDP-N-acetyl-D-mannosamine + Undecaprenyl diphospho N-acetyl-glucosamine ⇌ UDP + N-Acetyl-beta-D-mannosaminyl-1,4-N-acetyl-D- glucosaminyldiphosphoundecaprenol in the cytosol. UDP-N-acetyl-D-mannosamine:N-acetyl-beta-D-glucosaminyldiphosphoundecaprenol beta-1,4-N-acetylmannosaminyltransferase (EC 2.4.1.187), encoded by 1399793_._4_._peg_._1320.

fructan biosynthesis
- 2 Sucrose ⇌ D-Glucose + 1F-beta-D-Fructosylsucrose in the cytosol. sucrose:sucrose 1'-beta-D-fructosyltransferase (EC 2.4.1.99), encoded by 1399793_._4_._peg_._1318 or 1399793_._4_._peg_._1319 or 1399793_._4_._peg_._1720.

glycerol degradation I
- Glycerol [cytosol] ⇌ Glycerol [extracellular]. glycerol transport in/out via diffusion reversible, encoded by 1399793_._4_._peg_._112 or 1399793_._4_._peg_._1875 or 1399793_._4_._peg_._302 or 1399793_._4_._peg_._37 or 1399793_._4_._peg_._492.

citrate lyase activation
- ATP + Dephospho-CoA ⇌ Adenine + 2'-(5''-triphosphoribosyl)-3'-dephospho-CoA in the cytosol. ATP:3'-dephospho-CoA 5-triphosphoribosyltransferase (EC 2.4.2.52, 2.7.8.25), encoded by 1399793_._4_._peg_._1234.

Clavulanic acid biosynthesis
- L-Arginine + Glyceraldehyde3-phosphate ⇌ Phosphate + H+ + L-N2-(2-Carboxyethyl)arginine in the cytosol. rxn03762 (EC 2.5.1.66), encoded by 1399793_._4_._peg_._1247 or 1399793_._4_._peg_._871.

Synthesis and degradation of ketone bodies
- H2O + Acetyl-CoA + Acetoacetyl-CoA → CoA + H+ + HMG-CoA in the cytosol. acetyl-CoA:acetoacetyl-CoA C-acetyltransferase (thioester-hydrolysing, carboxymethyl-forming) (EC 2.3.3.10, 4.1.3.5), encoded by 1399793_._4_._peg_._2124.

Arachidonic acid metabolism
- 2 GSH + 15(S)-HPETE ⇌ H2O + Oxidized glutathione + 15(S)-HETE in the cytosol. Glutathione: 15-HPETE oxidoreductase (EC 1.11.1.9), encoded by 1399793_._4_._peg_._429.
- 2 GSH + 5(S)-HPETE ⇌ H2O + Oxidized glutathione + 5-HETE in the cytosol. Glutathione: 5-HPETE oxidoreductase (EC 1.11.1.9), encoded by 1399793_._4_._peg_._429.

Ether lipid metabolism
- CMP + 2 H+ + Plasmenylethanolamine ⇌ CDPethanolamine + 1-Alkenyl-2-acylglycerol in the cytosol. rxn07261 (EC 2.7.8.1), encoded by 1399793_._4_._peg_._2555.
- CDPethanolamine + 1-Alkyl-2-acylglycerol ⇌ CMP + 2 H+ + 1-Alkyl-2-acylglycerophosphoethanolamine in the cytosol. CDPethanolamine:1-alkyl-2-acylglycerol ethanolaminephosphotransferase (EC 2.7.8.1), encoded by 1399793_._4_._peg_._2555.

Lipoic acid metabolism
- ATP + Lipoate ⇌ PPi + Lipoyl-AMP in the cytosol. ATP:lipoate adenylyltransferase (EC 2.7.7.63), encoded by 1399793_._4_._peg_._1759 or 1399793_._4_._peg_._2491.

succinoglycan biosynthesis
- UDP-galactose + Undecaprenylphosphate ⇌ UMP + alpha-D-Galactosyl-diphosphoundecaprenol in the cytosol. UDP galactose:undecaprenyl-phosphate galactose phosphotransferase (EC 2.7.8.6), encoded by 1399793_._4_._peg_._2259 or 1399793_._4_._peg_._2371 or 1399793_._4_._peg_._3232.

Polycyclic aromatic hydrocarbon degradation
- H2O + NAD + 1-Hydroxy-2-naphthaldehyde ⇌ NADH + 2 H+ + 1-Hydroxy-2-naphthoate in the cytosol. rxn03921 (EC 1.2.1.-), encoded by 1399793_._4_._peg_._2847.
- H2O + NAD + o-Formylbenzoic acid ⇌ NADH + 2 H+ + Phthalate in the cytosol. 2-formylbenzoate:NAD+ oxidoreductase (EC 1.2.1.78), encoded by 1399793_._4_._peg_._2847.

Chloroalkane and chloroalkene degradation
- NAD + trans-3-Chloro-2-propene-1-ol ⇌ NADH + H+ + 3-Chloroallyl aldehyde in the cytosol. trans-3-Chloro-2-propene-1-ol:NAD+ oxidoreductase (EC 1.1.1.1), encoded by 1399793_._4_._peg_._1337 or 1399793_._4_._peg_._1984 or 1399793_._4_._peg_._3148 or 1399793_._4_._peg_._720 or 1399793_._4_._peg_._962.
- NAD + cis-3-Chloro-2-propene-1-ol ⇌ NADH + H+ + cis-3-Chloroallyl aldehyde in the cytosol. cis-3-Chloro-2-propene-1-ol:NAD+ oxidoreductase (EC 1.1.1.1), encoded by 1399793_._4_._peg_._1337 or 1399793_._4_._peg_._1984 or 1399793_._4_._peg_._3148 or 1399793_._4_._peg_._720 or 1399793_._4_._peg_._962.

Flavone and flavonol biosynthesis
- S-Adenosyl-L-methionine + Apigenin ⇌ S-Adenosyl-homocysteine + H+ + Acacetin in the cytosol. S-Adenosyl-L-methionine:5,7,4'-trihydroxyflavone 4'-O-methyltransferase (EC 2.1.1.75), encoded by 1399793_._4_._peg_._1933 or 1399793_._4_._peg_._3129.

Butanoate metabolism
- ACTN ⇌ (S)-Acetoin in the cytosol. (R)-Acetoin racemase (EC 5.1.2.4), encoded by 1399793_._4_._peg_._2977.

rubber biosynthesis
- Isopentenyldiphosphate + Farnesyldiphosphate → PPi + H+ + trans,trans,cis-Geranylgeranyl diphosphate in the cytosol. Farnesyl diphosphate:Isopentenyl diphosphate farnesyl cistransferase (EC 2.5.1.-), encoded by 1399793_._4_._peg_._2109 or 1399793_._4_._peg_._2110.

Nitrogen metabolism
- H2O + NADP + Nitrite ⇌ NADPH + H+ + Nitrate in the cytosol. nitrite:NADP+ oxidoreductase (EC 1.7.1.2, 1.7.1.3), encoded by 1399793_._4_._peg_._3041.

sophoraflavanone G biosynthesis
- DMAPP + Leachianone G ⇌ PPi + H+ + Sophoraflavanone G in the cytosol. dimethylallyl-diphosphate:leachianone-G 2''-dimethylallyltransferase (EC 2.5.1.71), encoded by 1399793_._4_._peg_._2970.

galactitol degradation
- NAD + Galactitol 1-phosphate ⇌ NADH + L-Tagatose 6-phosphate in the cytosol. galactitol-1-phosphate:NAD+ oxidoreductase (EC 1.1.1.251), encoded by 1399793_._4_._peg_._987.

glycerol degradation V
- Phosphoenolpyruvate + Glycerone ⇌ Pyruvate + Glycerone-phosphate in the cytosol. Phosphoenolpyruvate:glycerone phosphotransferase (EC 2.7.1.121), encoded by 1399793_._4_._peg_._36 or 1399793_._4_._peg_._36 or 1399793_._4_._peg_._35 or (1399793_._4_._peg_._33 or 1399793_._4_._peg_._34).

Fatty Acid Degradation
- NAD + 1-Alcohol ⇌ NADH + H+ + RCHO in the cytosol. primary_alcohol:NAD+ oxidoreductase (EC 1.1.1.1, 1.1.1.71), encoded by 1399793_._4_._peg_._1337 or 1399793_._4_._peg_._1984 or 1399793_._4_._peg_._3148 or 1399793_._4_._peg_._720 or 1399793_._4_._peg_._962.
- 2 Acetyl-CoA → CoA + Acetoacetyl-CoA in the cytosol. Acetyl-CoA:acetyl-CoA C-acetyltransferase (EC 2.3.1.9), no gene assigned.

heterolactic fermentation
- NAD + 6-Phospho-D-gluconate ⇌ NADH + CO2 + D-Ribulose5-phosphate in the cytosol. rxn11040 (EC 1.1.1.343, 1.1.1.44), encoded by 1399793_._4_._peg_._2352 or 1399793_._4_._peg_._2947.

ATP biosynthesis
- ADP [cytosol] + Phosphate [cytosol] + 4 H+ [extracellular] ⇌ H2O [cytosol] + ATP [cytosol] + 3 H+ [cytosol]. F(1)-ATPase (EC 3.6.3.14, 7.1.2.2), encoded by 1399793_._4_._peg_._1243 and 1399793_._4_._peg_._1244 and 1399793_._4_._peg_._1245 and 1399793_._4_._peg_._1246.

D-Alanine metabolism
- L-Alanine ⇌ D-Alanine in the cytosol. alanine racemase (EC 5.1.1.1), encoded by 1399793_._4_._peg_._886 or 1399793_._4_._peg_._2439.
- ATP + 2 D-Alanine → ADP + Phosphate + H+ + Ala-Ala in the cytosol. D-AlanineD-Alanine ligase (ADP-forming) (EC 6.3.2.4), no gene assigned.

Citrate cycle (TCA cycle)
- L-Malate ⇌ H2O + Fumarate in the cytosol. (S)-malate hydro-lyase (fumarate-forming) (EC 4.2.1.2), encoded by 1399793_._4_._peg_._359.

Lipopolysaccharide biosynthesis
- CTP + KDO → PPi + H+ + CMP-KDO in the cytosol. CTP:3-deoxy-D-manno-octulosonate cytidylyltransferase (EC 2.7.7.38), encoded by 1399793_._4_._peg_._2108.

superpathway of methylglyoxal degradation
- D-Lactate + Ubiquinone-8 → Pyruvate + Ubiquinol-8 in the cytosol. D-lactate dehydrogenase (EC 1.1.-.-, 1.1.2.4, 1.1.5.-), encoded by 1399793_._4_._peg_._2116 or 1399793_._4_._peg_._633.

aerobic respiration I (cytochrome c)
- NADH + H+ + Ubiquinone-8 → NAD + Ubiquinol-8 in the cytosol. dihydronicotinamide adenine dinucleotide-coenzyme Q reductase (EC 1.6.5.2, 1.6.5.3, 1.6.5.9), encoded by 1399793_._4_._peg_._736.

dibenzothiophene desulfurization
- H2O + 2'-Hydroxybiphenyl-2-sulfinate ⇌ Sulfite + 2-Biphenylol in the cytosol. 2'-hydroxybiphenyl-2-sulfinate sulfohydrolase (EC 3.13.1.3), encoded by 1399793_._4_._peg_._2151 or 1399793_._4_._peg_._40 or 1399793_._4_._peg_._54.

lactose degradation II
- H2O + 3-Ketolactose ⇌ beta-D-Glucose + 3-Keto-beta-D-galactose in the cytosol. 3-Ketolactose galactohydrolase (EC 3.2.1.23), encoded by 1399793_._4_._peg_._3220 or 1399793_._4_._peg_._3248.

Carotenoid biosynthesis
- Violaxanthin ⇌ Neoxanthin in the cytosol. violaxanthin-neoxanthin isomerase (epoxide-opening) (EC 5.3.99.9), encoded by 1399793_._4_._peg_._1929 or 1399793_._4_._peg_._858.
- 9'-cis-Neoxanthin ⇌ 9-cis-Violaxanthin in the cytosol. violaxanthin-neoxanthin isomerase (epoxide-opening) (EC 5.3.99.9), encoded by 1399793_._4_._peg_._1929 or 1399793_._4_._peg_._858.

Cyanoamino acid metabolism
- (Z)-Phenylacetaldehyde oxime ⇌ H2O + Benzyl cyanide in the cytosol. (Z)-phenylacetaldehyde-oxime hydro-lyase (EC 4.99.1.7), encoded by 1399793_._4_._peg_._886.

ophiobolin F biosynthesis
- Isopentenyldiphosphate + Geranylgeranyl diphosphate → PPi + H+ + pendp in the cytosol. geranylgeranyl-diphosphate:isopentenyl-diphosphate transtransferase (EC 2.5.1.81), encoded by (1399793_._4_._peg_._341 or 1399793_._4_._peg_._480) or 1399793_._4_._peg_._481.

Metabolism of xenobiotics by cytochrome P450
- NADH + H+ + Chloral hydrate ⇌ H2O + NAD + Trichloroethanol in the cytosol. Trichloroethanol:NAD+ oxidoreductase (EC 1.1.1.1), encoded by 1399793_._4_._peg_._1337 or 1399793_._4_._peg_._1984 or 1399793_._4_._peg_._3148 or 1399793_._4_._peg_._720 or 1399793_._4_._peg_._962.

Glycosphingolipid biosynthesis - ganglio series
- CMP-N-acetylneuraminate + GM3 ⇌ CMP + H+ + GD3 in the cytosol. CMP-N-acetylneuraminate:alpha-N-acetylneuraminyl-2,3-beta-D-galactoside alpha-2,8-N-acetylneuraminyltransferase (EC 2.4.99.8), encoded by 1399793_._4_._peg_._2303.
- H2O + GM1 ⇌ Galactose + GM2 in the cytosol. D-Galactosyl-N-acetyl-D-galactosaminyl-(N-acetylneuraminyl)-D- galactosyl-D-glucosylceramide galactohydrolase (EC 3.2.1.23), encoded by 1399793_._4_._peg_._3220 or 1399793_._4_._peg_._3248.

Benzoate degradation
- H+ + 4-Carboxymuconolactone → CO2 + 3-oxoadipate-enol-lactone in the cytosol. 4-Carboxymuconolactone carboxy-lyase (EC 4.1.1.44), encoded by 1399793_._4_._peg_._2242.
- H2O + NADP + CO2 + Quinol → NADPH + O2 + 2 H+ + 4-Hydroxybenzoate in the cytosol. 4-hydroxybenzoate,NADPH:oxygen oxidoreductase (1-hydroxylating, decarboxylating) (EC 1.14.13.64), no gene assigned.

L-methionine salvage from L-homocysteine
- Homocysteine + S-Methyl-L-methionine ⇌ 2 L-Methionine + H+ in the cytosol. S-methylmethionine homocysteine transmethylase (EC 2.1.1.10), encoded by 1399793_._4_._peg_._2023.

Zeatin biosynthesis
- ATP + DMAPP ⇌ PPi + H+ + Isopentenyl-ATP in the cytosol. 2-Isopentenyl-diphosphate:ATP delta2-isopentenyltransferase (EC 2.5.1.-, 2.5.1.112), encoded by 1399793_._4_._peg_._950.
- ADP + DMAPP ⇌ PPi + H+ + Isopentenyl-ADP in the cytosol. 2-Isopentenyl-diphosphate:ADP delta2-isopentenyltransferase (EC 2.5.1.-, 2.5.1.112), encoded by 1399793_._4_._peg_._950.

L-lysine biosynthesis V
- NADPH + H+ + N2-Acetyl-L-aminoadipyl-delta-phosphate → NADP + Phosphate + N2-Acetyl-L-aminoadipate semialdehyde in the cytosol. rxn04658 (EC 1.2.1.-), encoded by 1399793_._4_._peg_._2847.

Sesquiterpenoid and triterpenoid biosynthesis
- Farnesyldiphosphate ⇌ PPi + H+ + alpha-Farnesene in the cytosol. (2E,6E)-farnesyl-diphosphate lyase [(3E,6E)-alpha-farnesene-forming] (EC 4.2.3.46), encoded by 1399793_._4_._peg_._2095 or 1399793_._4_._peg_._2096.

Drug metabolism - other enzymes
- PRPP + 5-FU ⇌ PPi + 5-Fluorouridine monophosphate in the cytosol. 5-fluorouridine monophosphate:diphosphate phospho-alpha-D-ribosyl-transferase (EC 2.4.2.10), encoded by 1399793_._4_._peg_._557.
- H2O + H+ + 5'-Deoxy-5-fluorocytidine ⇌ NH3 + Doxifluridine in the cytosol. 5'-deoxy-5-fluorocytidine aminohydrolase (EC 3.5.4.5), encoded by 1399793_._4_._peg_._2306.

Styrene degradation
- H2O + Acrylamide → NH3 + Acrylate in the cytosol. AMID5 (EC 3.5.1.4), encoded by 1399793_._4_._peg_._1684.

C5-Branched dibasic acid metabolism
- CO2 + 2-Oxobutyrate ⇌ H+ + Methyloxaloacetate in the cytosol. methyloxaloacetate carboxy-lyase (2-oxobutanoate-forming) (EC 4.1.1.3), encoded by 1399793_._4_._peg_._2791.

Tyrosine metabolism
- O2 + 2 p-hydroxyphenylpyruvate ⇌ 2 CO2 + 2 4-Hydroxyphenylacetate in the cytosol. 4-Hydroxyphenylpyruvate:oxygen oxidoreductase (decarboxylating) (EC 1.2.3.13), encoded by 1399793_._4_._peg_._1768 or 1399793_._4_._peg_._652 or 1399793_._4_._peg_._654.
- NAD + 3,4-Dihydroxyphenylethyleneglycol ⇌ NADH + H+ + 3,4-Dihydroxymandelaldehyde in the cytosol. 3,4-Dihydroxyphenylethyleneglycol:NAD+ oxidoreductase (EC 1.1.1.1), encoded by 1399793_._4_._peg_._1337 or 1399793_._4_._peg_._1984 or 1399793_._4_._peg_._3148 or 1399793_._4_._peg_._720 or 1399793_._4_._peg_._962.

sedoheptulose bisphosphate bypass
- ATP + Sedoheptulose7-phosphate ⇌ ADP + H+ + Sedoheptulose 1,7-bisphosphate in the cytosol. ATP:Sedoheptulose 7-phosphate 1-phosphotransferase (EC 2.7.1.11), encoded by 1399793_._4_._peg_._2877 or (1399793_._4_._peg_._1127 or 1399793_._4_._peg_._1601).

pentose phosphate pathway (oxidative branch) I
- NADP + D-glucose-6-phosphate ⇌ NADPH + H+ + 6-phospho-D-glucono-1-5-lactone in the cytosol. D-glucose-6-phosphate:NADP+ 1-oxidoreductase (EC 1.1.1.363, 1.1.1.49), encoded by 1399793_._4_._peg_._521.

superpathway of pentose and pentitol degradation
- D-Arabinonate ⇌ H2O + 2-Dehydro-3-deoxy-D-xylonate in the cytosol. D-Arabinonate hydro-lyase (EC 4.2.1.5), encoded by 1399793_._4_._peg_._13.

enterobacterial common antigen biosynthesis
- UDP-N-acetylglucosamine + Undecaprenylphosphate → UMP + Undecaprenyl diphospho N-acetyl-glucosamine in the cytosol. UDP-N-acetyl-D-glucosamine:undecaprenyl-phosphate N-acetyl-D-glucosamine phosphotransferase (EC 2.7.8.33), no gene assigned.

L-leucine degradation I
- NAD + CoA + 4MOP → NADH + CO2 + Isovaleryl-CoA in the cytosol. 4-methyl-2-oxopentanoate:NAD+ oxidoreductase (CoA-mehtylpropanoylating) (EC 1.2.1.25), no gene assigned.

superpathway of ergosterol biosynthesis I
- NADP + 2 PPi + H+ + Supraene → NADPH + 2 Farnesyldiphosphate in the cytosol. Squalene synthase (EC 2.5.1.21), no gene assigned.

L-isoleucine degradation I
- NAD + CoA + 3MOP → NADH + CO2 + 2-Methylbutyryl-CoA in the cytosol. (S)-3-methyl-2-oxopentanoate:NAD+ 2-oxidoreductase (CoA-methylbutanoylating) (EC 1.2.1.-, 1.2.1.25), no gene assigned.